AGORA2 Streptococcus mutans TCI 153: Arginine and proline metabolism
Organism: Streptococcus mutans TCI 153
23 reactions and 28 genes.

1. 5-deoxyadenosine nuclosidase
   5-Deoxyadenosine + Water => 5-deoxyribose + Adenine  (cytosol)

2. acetylornithine transaminase, EC 2.6.1.11
   N(2)-acetyl-L-ornithine + 2-Oxoglutarate <=> 2-acetamido-5-oxopentanoate + L-glutamate  (cytosol)
   Genes: K7M_RS0103010 or WP_019805215.1

3. glutamate 5-kinase, EC 2.7.2.11
   ATP + L-glutamate => ADP + L-Glutamate 5-phosphate  (cytosol)
   Genes: K7M_RS0102010 or WP_002262085.1

4. Glutamate-5-semialdehyde dehydrogenase, reversible, EC 1.2.1.41
   L-Glutamate 5-phosphate + proton + Nicotinamide adenine dinucleotide phosphate - reduced <=> L-Glutamate 5-semialdehyde + Nicotinamide adenine dinucleotide phosphate + hydrogenphosphate  (cytosol)
   Genes: K7M_RS0102015

5. ornithine transacetylase, EC 2.3.1.35
   N(2)-acetyl-L-ornithine + L-glutamate <=> N-acetyl-L-glutamate(2-) + Ornithine  (cytosol)
   Genes: K7M_RS0103000

6. acetylglutamate kinase, EC 2.7.2.8
   N-acetyl-L-glutamate(2-) + ATP => N-acetyl-L-gamma-glutamyl phosphate(3-) + ADP  (cytosol)
   Genes: (WP_002279717.1 or K7M_RS0103005) or (K7M_RS0103005 or WP_002279717.1)

7. L-Arginine:glycine amidinotransferase
   4-Aminobutanoate + L-arginine <=> 4-Guanidinobutanoate + Ornithine  (cytosol)
   Genes: K7M_RS0102210

8. Adenosylmethionine Decarboxylase, EC 4.1.1.50
   S-Adenosyl-L-methionine + proton => S-Adenosylmethioninamine + Carbon dioxide  (cytosol)

9. Agmantine deiminase, EC 3.5.3.12
   agmatinium(2+) + Water => N-Carbamoylputrescine + Ammonium  (cytosol)
   Genes: WP_002262731.1 or K7M_RS0101145

10. amidase, EC 3.5.1.4
   4-Guanidinobutanamide + Water => 4-Guanidinobutanoate + Ammonium  (cytosol)
   Genes: K7M_RS0108665

11. amidase, EC 3.5.1.4
   Water + 2-Phenylacetamide => Ammonium + phenylacetate  (cytosol)
   Genes: K7M_RS0108665

12. amidase, EC 3.5.1.4
   Acetamide + Water => Acetate + Ammonium  (cytosol)
   Genes: K7M_RS0108665

13. amidase, EC 3.5.1.4
   Acrylamide + Water => acrylate + Ammonium  (cytosol)
   Genes: K7M_RS0108665

14. Carbamate kinase, EC 2.7.2.2
   ATP + Carbon dioxide + Ammonium <=> ADP + Carbamoyl phosphate + 2 proton  (cytosol)
   Genes: arcC [WP_002262730.1] or K7M_RS0101150

15. N-acetylornithine carbamoyltransferase, EC 2.1.3.9
   N(2)-acetyl-L-ornithine + Carbamoyl phosphate => N-Acetyl-L-citrulline + hydrogenphosphate  (cytosol)
   Genes: WP_002263527.1 or K7M_RS0101260

16. L-Erythro-4-Hydroxyglutamate:2-Oxoglutarate Aminotransferase, EC 2.6.1.1
   2-Oxoglutarate + erythro-4-hydroxy-L-glutamate(1-) => 4-hydroxy-2-oxoglutarate(2-) + L-glutamate  (cytosol)
   Genes: K7M_RS0102890 or K7M_RS0103675 or WP_002310343.1 or K7M_RS0105970

17. gamma-glutamyl-gamma aminobutyric acid dehydrogenase, EC 1.2.1.-
   gamma-glutamyl-gamma-butyraldehyde + Water + Nicotinamide adenine dinucleotide phosphate <=> gamma-glutamyl-gamma aminobutyric acid + 2 proton + Nicotinamide adenine dinucleotide phosphate - reduced  (cytosol)
   Genes: K7M_RS0104430 or WP_019805219.1

18. Gamma-glutamyl-gamma aminobutyric acid dehydrogenase, NAD, EC 1.2.1.-
   gamma-glutamyl-gamma-butyraldehyde + Water + Nicotinamide adenine dinucleotide <=> gamma-glutamyl-gamma aminobutyric acid + 2 proton + Nicotinamide adenine dinucleotide - reduced  (cytosol)
   Genes: K7M_RS0104430 or WP_019805219.1

19. methylthioadenosine nucleosidase, EC 3.2.2.16
   5-Methylthioadenosine + Water => 5-Methylthio-D-ribose + Adenine  (cytosol)
   Genes: K7M_RS0107365 and K7M_RS0107365

20. L-ProlineNADP+ 5-oxidoreductase, EC 1.5.1.2
   Nicotinamide adenine dinucleotide phosphate + L-proline <=> 1-Pyrroline-5-carboxylate + 2 proton + Nicotinamide adenine dinucleotide phosphate - reduced  (cytosol)
   Genes: WP_002263447.1 or K7M_RS0108835

21. L-ProlineNAD+ 5-Oxidoreductase, EC 1.5.1.2, 1.5.99.8
   Nicotinamide adenine dinucleotide + L-proline => 1-Pyrroline-5-carboxylate + 2 proton + Nicotinamide adenine dinucleotide - reduced  (cytosol)
   Genes: K7M_RS0108835 or WP_002263447.1

22. Spermidine:putrescine 4-aminobutyltransferase
   Putrescine + Spermidine <=> trimethylenediaminium + Homospermidine  (cytosol)
   Genes: (WP_002262596.1 or K7M_RS0107580) or WP_025984725.1

23. Putrescine:putrescine 4-aminobutyltransferase (ammonia-forming)
   2 Putrescine <=> Homospermidine + Ammonium  (cytosol)
   Genes: K7M_RS0107580 or WP_002262596.1